AGORA2 Acinetobacter haemolyticus NIPH 261, a genome-scale metabolic model of Acinetobacter haemolyticus NIPH 261: subsystems with one or two reactions

Polycyclic aromatic hydrocarbon degradation
- 1-Hydroxy-2-naphthoate + 2 H+ + NADH + O2 -> 1,2-Naphthalenediol + CO2 + H2O + NAD+ in the cytosol. Salicylate hydroxylase (EC 1.14.13.1), encoded by g.31235.CDS.2520.
- H+ + NADH + O2 + Salicylic acid, o-Hydroxybenzoic acid -> Catechol + CO2 + H2O + NAD+ in the cytosol. salicylate,NADH:oxygen oxidoreductase (1-hydroxylating, decarboxylating) (EC 1.14.13.1), encoded by g.31235.CDS.2520.

Aminobenzoate degradation
- 4-hydroxybenzoate + H+ <-> CO2 + Phenol in the cytosol. 4 hydroxybenzoate carboxy lyase phenol forming, encoded by g.31235.CDS.954.
- 4-nitrophenyl phosphate(2-) + H2O -> H+ + phosphate + 4-Hydroxynitrobenzene, p-Nitrophenol in the cytosol. 4-Nitrophenyl phosphate phosphohydrolase (EC 3.1.3.1, 3.1.3.2, 3.1.3.41), encoded by g.31235.CDS.118 or g.31235.CDS.630 or g.31235.CDS.53 or g.31235.CDS.96 or g.31235.CDS.214 or g.31235.CDS.1292.

Cholesterol metabolism
- Dimethylallyl diphosphate + Isopentenyl diphosphate -> Geranyl diphosphate + Diphosphate in the cytosol. Dimethylallyltranstransferase (EC 2.5.1.1), encoded by unknown genes and (g.31235.CDS.1824 or g.31235.CDS.1727).
- Geranyl diphosphate + Isopentenyl diphosphate -> Farnesyl diphosphate + Diphosphate in the cytosol. Geranyltranstransferase (EC 2.5.1.10), encoded by unknown gene and (g.31235.CDS.1727 or g.31235.CDS.1824) and unknown genes.

Methane metabolism
- hydroxymethylglutathione + NAD+ <-> S-formylglutathionate(1-) + H+ + NADH in the cytosol. formaldehyde dehydrogenase (EC 1.1.1, 1.1.1.284), encoded by g.31235.CDS.2882 or g.31235.CDS.1563.
- S-(hydroxymethyl)glutathione(1-) + NADP+ <-> S-formylglutathionate(1-) + H+ + NADPH in the cytosol. S-(hydroxymethyl)glutathione:NADP+ oxidoreductase (EC 1.1.1.284), encoded by g.31235.CDS.2882 or g.31235.CDS.1563.

Nucleotide sugar metabolism
- dTTP + D-Glucose 1-phosphate + H+ -> dTDP-glucose(2-) + Diphosphate in the cytosol. Glucose-1-Phosphate Thymidylyltransferase (EC 2.7.7.24), encoded by g.31235.CDS.1009.
- dTDP-glucose(2-) -> dTDP-4-dehydro-6-deoxy-alpha-D-glucose(2-) + H2O in the cytosol. DTDPglucose 4, 6-Dehydratase (EC 4.2.1.46), no gene assigned.

tRNA Charging
- L-Glutamyl-tRNA(Glu) + H+ + NADPH -> L-Glutamate 1-semialdehyde + NADP+ + tRNA (Glu) in the cytosol. glutamyl-tRNA reductase (EC 1.2.1.70), encoded by g.31235.CDS.2205.
- ATP + L-glutamate + tRNA (Glu) -> AMP + L-Glutamyl-tRNA(Glu) + Diphosphate in the cytosol. Glutamyl-tRNA synthetase (EC 6.1.1.17), encoded by g.31235.CDS.772.

Miscellaneous
- CO2 + H2O <-> H+ + Bicarbonate in the cytosol. Carboxylic Acid Dissociation (EC 4.2.1.1), encoded by g.31235.CDS.2117.
- Hydrogen peroxide + methanol -> formaldehyde + 2 H2O in the cytosol. Peroxidase (Multiple Substrates) (EC 1.11.1.21, 1.11.1.6, 1.11.1.7), encoded by g.31235.CDS.247 or g.31235.CDS.247.

Biosynthesis of siderophore group nonribosomal peptides
- H2O + Isochorismate -> 2,3-Dihydro-2,3-dihydroxybenzoate + Pyruvate in the cytosol. isochorismatase (EC 3.3.2.1), encoded by g.31235.CDS.1291.

Starch and sucrose metabolism
- Acetyl-CoA + Maltose <-> Acetyl-maltose + CoA in the cytosol. maltose O-acetyltransferase (EC 2.3.1.79), encoded by g.31235.CDS.1083.

CoA catabolism
- H2O + pantetheine -> cysteaminium + (R)-Pantothenate in the cytosol. (R)-Pantetheine Amidohydrolase (EC 3.5.1.92), encoded by g.31235.CDS.2041.

Oxidative phosphorylation
- H2O + Diphosphate -> H+ + 2 phosphate in the cytosol. Inorganic Diphosphatase (EC 3.6.1.1), encoded by g.31235.CDS.87.

Others
- NADP+ + Protein dithiol <-> H+ + NADPH + Protein disulfide in the cytosol. NADPH protein-disulfide oxidoreductase, encoded by g.31235.CDS.1305 or g.31235.CDS.253.
- H2O + Peptide-L-methionine + Oxidized thioredoxin <-> Peptide-L-methionine (R)-S-oxide + Reduced thioredoxin in the cytosol. Peptide-methionine thioredoxin-disulfide S-oxidoreductase, encoded by g.31235.CDS.1222.

Vitamin A metabolism
- NAD+ + All-trans-Retinol <-> H+ + NADH + All-trans-Retinal in the cytosol. Retinol Dehydrogenase (All-Trans) (EC 1.1.1.1, 1.1.1.105), encoded by g.31235.CDS.2678 or g.31235.CDS.1521 or g.31235.CDS.41 or g.31235.CDS.2363.

Bile acid synthesis
- choloyl-CoA(4-) + H2O -> Cholate + CoA + H+ in the cytosol. Palmitoyl Coenzyme A Hydrolase, encoded by g.31235.CDS.1562 or g.31235.CDS.3350.
- NAD+ + 5beta-cholestane-3alpha,7alpha,26-triol <-> H+ + NADH + 3alpha,7alpha-dihydroxy-5beta-cholestan-26-al in the cytosol. Alcohol Dehydrogenase Bile Acid Biosynthesis, encoded by g.31235.CDS.1521 or g.31235.CDS.41 or g.31235.CDS.2363 or g.31235.CDS.2678.

Selenoamino acid metabolism
- H2O + Se-Adenosylselenohomocysteine -> Adenosine + Selenohomocysteine in the cytosol. Se-Adenosylselenohomocysteine Hydrolase (EC 3.3.1.1), encoded by g.31235.CDS.1291.